Steroid biosynthesis in Mycobacterium vanbaalenii (strain DSM 7251 / PYR-1)
Subsystem of Path2Models BMID000000141442, a genome-scale metabolic model of Mycobacterium vanbaalenii (strain DSM 7251 / PYR-1). It holds 4 reactions and 2 genes.
The model assigns no subsystems; reactions are grouped by the KEGG pathway of their KEGG reaction, so a group may be only a fragment of its pathway. Arrows are two-way because the pipeline did not curate directions.

reaction | equation | compartment | EC | gene rule | PMID
farnesyl-diphosphate:farnesyl-diphosphate farnesyltransferase | 2 Farnesyl diphosphate <=> diphosphate(3-) + presqualene diphosphate | intracellular | 2.5.1.-, 2.5.1.103, 2.5.1.21, 2.5.1.96 | MetaCyc_GIWR_1588_MONOMER | -
presqualene-diphosphate diphosphate-lyase (reducing, squalene-forming) | H(+) + presqualene diphosphate + NADPH <=> diphosphate(3-) + squalene + NADP(+) | intracellular | 1.3.1.-, 1.3.1.96, 2.5.1.21 | MetaCyc_GIWR_1588_MONOMER | -
sterol,NADPH:oxygen oxidoreductase (14-methyl cleaving) | 4 H2O + formate + 3 NADP(+) + 4α-methyl-5α-ergosta-8,14,24(28)-trien-3β-ol <=> 2 H(+) + obtusifoliol + 3 dioxygen + 3 NADPH | intracellular | 1.14.13.70 | Mvan_5161 | -
Lanosterol,NADPH:oxygen oxidoreductase (14-methyl cleaving) | 2 H(+) + 3 dioxygen + lanosterol + 3 NADPH <=> 4,4-dimethyl-5alpha-cholesta-8,14,24-trien-3beta-ol + 4 H2O + formate + 3 NADP(+) | intracellular | 1.14.13.70 | Mvan_5161 | -

Genes: Mvan_5161, MetaCyc_GIWR_1588_MONOMER